Propanoate metabolism in Blochmannia pennsylvanicus (strain BPEN)
Subsystem of Path2Models BMID000000140698, a genome-scale metabolic model of Blochmannia pennsylvanicus (strain BPEN). It holds 3 reactions and 6 genes.
The model assigns no subsystems; reactions are grouped by the KEGG pathway of their KEGG reaction, so a group may be only a fragment of its pathway. Arrows are two-way because the pipeline did not curate directions.

- H(+) + malonyl-CoA(5-) + ADP + phosphate ⇌ acetyl-CoA(4-) + ATP + bicarbonate in the intracellular. Acetyl-CoA:carbon-dioxide ligase (ADP-forming) (EC 6.4.1.2), encoded by BPEN_295 or BPEN_299 or BPEN_300 or BPEN_511. KEGG R00742.
- ADP + phosphate + succinyl-CoA(5-) ⇌ CoA + succinate(2-) + ATP in the intracellular. Succinate:CoA ligase (ADP-forming) (EC 6.2.1.4, 6.2.1.5), encoded by BPEN_343 or BPEN_344. KEGG R00405.
- H(+) + CoA + succinate(2-) + GTP ⇌ GDP(2-) + phosphate + succinyl-CoA(5-) in the intracellular. Succinate:CoA ligase (GDP-forming) (EC 6.2.1.4), encoded by BPEN_343 or BPEN_344. KEGG R00432.